One subsystem of AGORA2 Escherichia coli KTE98, a genome-scale metabolic model of Escherichia coli KTE98, version 2.01: 16 reactions and 20 genes.

1. ATP:2-deoxy-5-hydroxymethylcytidine-5-diphosphate phosphotransferase
   2-Deoxy-5-hydroxymethylcytidine-5-diphosphate + ATP <-> 2-Deoxy-5-hydroxymethylcytidine-5-triphosphate + ADP  (cytosol)
   Genes: WP_000963841.1

2. Cytosine Deaminase, EC 3.5.4.1
   cytosine + H2O + H+ -> Ammonium + uracil  (cytosol)
   Genes: WP_001299008.1 or A1WI_RS00630

3. Pyrimidine-Nucleoside Phosphorylase (Uracil), EC 2.4.2.2, 2.4.2.3
   phosphate + Uridine <-> alpha-D-Ribose 1-phosphate + uracil  (cytosol)
   Genes: A1WI_RS18570 or WP_000045178.1 or A1WI_RS18575

4. dCTP aminohydrolase (dUMP-forming)
   dCTP + 2 H2O -> dUMP + Ammonium + Diphosphate  (cytosol)
   Genes: A1WI_RS09585 or WP_000553553.1

5. 5-Nucleotidase (dUMP), EC 3.1.3.5, 3.1.3.89
   dUMP + H2O -> Deoxyuridine + phosphate  (cytosol)
   Genes: (A1WI_RS01310 or A1WI_RS19335) or A1WI_RS12465

6. Dihydropyrimidinase (5, 6-Dihydrouracil), EC 3.5.2.2
   5,6-dihydrouracil + H2O -> N-carbamoyl-beta-alaninate + H+  (cytosol)
   Genes: A1WI_RS22785

7. Dihydropyrimidinase (Dihydrothymine), EC 3.5.2.2
   5,6-dihydrothymine + H2O -> 3-Ureidoisobutyrate + H+  (cytosol)
   Genes: A1WI_RS22785

8. DUTP Diphosphatase, EC 3.6.1.-, 3.6.1.23, 3.6.1.9
   dUTP + H2O -> dUMP + H+ + Diphosphate  (cytosol)
   Genes: (WP_000976070.1 or A1WI_RS17425) or (WP_016243279.1 or A1WI_RS14510 or WP_001305111.1)

9. 5-Methylcytosine aminohydrolase, EC 3.5.4.1
   5-Methylcytosine + H2O + H+ -> Ammonium + Thymine  (cytosol)
   Genes: WP_001299008.1 or A1WI_RS00630

10. Thymidine Phosphorylase, EC 2.4.2.2, 2.4.2.4
   phosphate + Thymidine <-> 2-Deoxy-D-ribose 1-phosphate + Thymine  (cytosol)
   Genes: WP_000477811.1 or A1WI_RS21585

11. 5-Nucleotidase (UMP), EC 3.1.3.5
   H2O + UMP -> phosphate + Uridine  (cytosol)
   Genes: A1WI_RS19335 or A1WI_RS01310

12. 5-Nucleotidase (dCMP), EC 3.1.3.5, 3.1.3.89
   dCMP + H2O -> Deoxycytidine + phosphate  (cytosol)
   Genes: A1WI_RS01310 or A1WI_RS19335

13. Deoxycytidine Deaminase, EC 3.5.4.5
   Deoxycytidine + H2O + H+ -> Deoxyuridine + Ammonium  (cytosol)
   Genes: (A1WI_RS09585 or WP_000553553.1) or A1WI_RS01550

14. 5-Nucleotidase (CMP), EC 3.1.3.5, 3.1.3.91
   CMP + H2O -> Cytidine + phosphate  (cytosol)
   Genes: A1WI_RS01310 or A1WI_RS19335

15. Cytidine Deaminase, EC 3.5.4.5
   Cytidine + H2O + H+ -> Ammonium + Uridine  (cytosol)
   Genes: (WP_000553553.1 or A1WI_RS09585) or A1WI_RS01550

16. 5-Nucleotidase (dTMP), EC 3.1.3.35, 3.1.3.5, 3.1.3.89
   dTMP + H2O -> phosphate + Thymidine  (cytosol)
   Genes: A1WI_RS01310 or A1WI_RS19335

Subsystem: Pyrimidine catabolism